Cardiolipin Biosynthesis CL(20:2(11Z,14Z)/20:2(11Z,14Z)/18:2(9Z,12Z)/16:0) (SMP0246679)

Organism: Homo sapiens
Category: Metabolite Pathway / Metabolic

Description:
Cardiolipin (CL) is an important component of the inner mitochondrial membrane where it constitutes about 20% of the total lipid composition. It is essential for the optimal function of numerous enzymes that are involved in mitochondrial energy metabolism (Wikipedia). Cardiolipin biosynthesis occurs mainly in the mitochondria, but there also exists an alternative synthesis route for CDP-diacylglycerol that takes place in the endoplasmic reticulum. This second route may supplement this pathway. All membrane-localized enzymes are coloured dark green in the image. First, dihydroxyacetone phosphate (or glycerone phosphate) from glycolysis is used by the cytosolic enzyme glycerol-3-phosphate dehydrogenase [NAD(+)] to synthesize sn-glycerol 3-phosphate. Second, the mitochondrial outer membrane enzyme glycerol-3-phosphate acyltransferase esterifies an acyl-group to the sn-1 position of sn-glycerol 3-phosphate to form 1-acyl-sn-glycerol 3-phosphate (lysophosphatidic acid or LPA). Third, the enzyme 1-acyl-sn-glycerol-3-phosphate acyltransferase converts LPA into phosphatidic acid (PA or 1,2-diacyl-sn-glycerol 3-phosphate) by esterifying an acyl-group to the sn-2 position of the glycerol backbone. PA is then transferred to the inner mitochondrial membrane to continue cardiolipin synthesis. Fourth, magnesium-dependent phosphatidate cytidylyltransferase catalyzes the conversion of PA into CDP-diacylglycerol. Fifth, CDP-diacylglycerol--glycerol-3-phosphate 3-phosphatidyltransferase synthesizes phosphatidylglycerophosphate (PGP). Sixth, phosphatidylglycerophosphatase and protein-tyrosine phosphatase dephosphorylates PGP to form phosphatidylglycerol (PG). Last, cardiolipin synthase catalyzes the synthesis of cardiolipin by transferring a phosphatidyl group from a second CDP-diacylglycerol to PG. It requires a divalent metal cation cofactor.

Reactions among these elements:
1. Dihydroxyacetone phosphate + NADH => Glycerol 3-phosphate + NAD; catalyst: Glycerol-3-phosphate dehydrogenase [NAD(+)], cytoplasmic (GPD1)
2. Eicosadienoyl-CoA + Glycerol 3-phosphate => Coenzyme A + LysoPA(20:2(11Z,14Z)/0:0); catalyst: Glycerol-3-phosphate acyltransferase (GPAM)
3. LysoPA(20:2(11Z,14Z)/0:0) + Eicosadienoyl-CoA => Coenzyme A + PA(20:2(11Z,14Z)/20:2(11Z,14Z)); catalyst: 1-Acyl-sn-glycerol-3-phosphate acyltransferase epsilon

Proteins:
Glycerol-3-phosphate dehydrogenase [NAD(+)], cytoplasmic (GPD1, P21695); 1-Acyl-sn-glycerol-3-phosphate acyltransferase epsilon (AGPAT5, Q9NUQ2); Phosphatidate cytidylyltransferase 2 (CDS2, O95674); CDP-diacylglycerol--glycerol-3-phosphate 3-phosphatidyltransferase, mitochondrial (PGS1, Q32NB8); Phosphatidylglycerophosphatase and protein-tyrosine phosphatase 1 (PTPMT1, Q8WUK0); Cardiolipin synthase (CRLS1, Q9UJA2); Glycerol-3-phosphate acyltransferase

Genes in the diagram:
GPAM

Metabolites:
CDP-DG(18:2(9Z,12Z)/16:0); Coenzyme A; Cytidine monophosphate; Cytidine triphosphate; Dihydroxyacetone phosphate; Eicosadienoyl-CoA; Glycerol 3-phosphate; Hydrogen Ion; LysoPA(20:2(11Z,14Z)/0:0); NAD; NADH; PA(20:2(11Z,14Z)/20:2(11Z,14Z)); PG(16:0/16:0); Phosphate; Pyrophosphate; Water

References:
PMID 16678169, PMID 21173190, PMID 22409430, PMID 18238778, PMID 16460752, PMID 24549054, PMID 7772607, PMID 14702039, PMID 17974005